One subsystem of Path2Models BMID000000140262, a genome-scale metabolic model of Corynebacterium pseudotuberculosis 3/99-5: 3 reactions and 6 genes.
The model assigns no subsystems; reactions are grouped by the KEGG pathway of their KEGG reaction, so a group may be only a fragment of its pathway. Arrows are two-way because the pipeline did not curate directions.

reaction | equation | compartment | EC | gene rule | PMID
D-Ribulose-5-phosphate 3-epimerase | D-xylulose 5-phosphate(2-) <=> D-ribulose 5-phosphate(2-) | intracellular | 5.1.3.1 | Cp3995_1141 or MetaCyc_GJTM_1174_MONOMER | -
UTP:alpha-D-glucose-1-phosphate uridylyltransferase | H(+) + diphosphate(3-) + UDP-D-glucose(2-) <=> H(+) + UTP (3-) + alpha-D-glucose 1-phosphate(2-) | intracellular | 2.7.7.9 | Cp3995_0679 or MetaCyc_GJTM_700_MONOMER | -
UDP-glucose:NAD+ 6-oxidoreductase | H2O + UDP-D-glucose(2-) + 2 NAD(+) <=> 3 H(+) + 2 NADH(2-) + UDP-alpha-D-glucuronate(3-) | intracellular | 1.1.1.22 | Cp3995_1984 or MetaCyc_GJTM_2041_MONOMER | -

Subsystem: Pentose and glucuronate interconversions